Transport in Mycoplasma glycophilum ATCC 35277
Subsystem of EMBL GEMs Mycoplasma glycophilum ATCC 35277, a genome-scale metabolic model of Mycoplasma glycophilum ATCC 35277. It holds 45 reactions and 9 genes.
The model file names no subsystems; reactions are grouped by the subsystem or pathway that their identifiers have in BiGG, VMH, KEGG or MetaCyc, so a group may be only a fragment of its pathway.

1. Adenosine transport in via proton symport (ADNt2)
   Adenosine [extracellular space] + H+ [extracellular space] -> Adenosine [cytosol] + H+ [cytosol]

2. Arbutin transport via PEPPyr PTS (ARBTpts)
   Phosphoenolpyruvate [cytosol] + Arbutin [extracellular space] -> Arbutin 6-phosphate [cytosol] + Pyruvate [cytosol]

3. L-aspartate transport via ABC system (ASPabc), EC 3.6.3.21
   ATP [cytosol] + H2O [cytosol] + L-Aspartate [extracellular space] -> ADP [cytosol] + L-Aspartate [cytosol] + H+ [cytosol] + Phosphate [cytosol]

4. L aspartate reversible transport via proton symport (ASPt2r)
   L-Aspartate [extracellular space] + H+ [extracellular space] <-> L-Aspartate [cytosol] + H+ [cytosol]

5. Calcium efflux  via ABC system (CA2abc1), EC 3.6.3, 3.6.3.8
   ATP [cytosol] + Calcium [cytosol] + H2O [cytosol] -> ADP [cytosol] + H+ [cytosol] + Phosphate [cytosol] + Calcium [extracellular space]
   Genes: WP_027333624.1

6. Chloride transport via proton antiport (2:1) (periplasm) (CLt3r_2)
   H+ [cytosol] + 2 Chloride [extracellular space] <-> 2 Chloride [cytosol] + H+ [extracellular space]

7. CMP transport inout via proton symport (CMPt6)
   CMP [extracellular space] + H+ [extracellular space] <-> CMP [cytosol] + H+ [cytosol]

8. COAt
   CoA [extracellular space] <-> CoA [cytosol]

9. Copper transport via ABC system (Cuabc), EC 3.6.3.4
   ATP [cytosol] + H2O [cytosol] + Cu2+ [extracellular space] -> ADP [cytosol] + Cu2+ [cytosol] + H+ [cytosol] + Phosphate [cytosol]

10. Cys Gly transport in via symport (CYSGLYt2ir)
   Cys-Gly [extracellular space] + H+ [extracellular space] -> Cys-Gly [cytosol] + H+ [cytosol]

11. Dodecanoate transport via proton symport (DDCAt2pp)
   Dodecanoate (n-C12:0) [periplasm] + H+ [periplasm] -> Dodecanoate (n-C12:0) [cytosol] + H+ [cytosol]

12. Dextrin transport in via proton symport (DEXTRINt2)
   H+ [extracellular space] + Dextrin [extracellular space] -> H+ [cytosol] + Dextrin [cytosol]

13. DTMP transport inout via proton symport (DTMPt6)
   DTMP [extracellular space] + H+ [extracellular space] <-> DTMP [cytosol] + H+ [cytosol]

14. Ferric iron uptake, plasma membrane (FE3t)
   Fe3+ [extracellular space] -> Fe3+ [cytosol]

15. Folate transport via proton simport (FOLt)
   H+ [extracellular space] + Folate [extracellular space] <-> H+ [cytosol] + Folate [cytosol]

16. D-fructose transport via PEP:Pyr PTS (FRUpts)
   Phosphoenolpyruvate [cytosol] + D-Fructose [extracellular space] -> D-Fructose 1-phosphate [cytosol] + Pyruvate [cytosol]

17. Fumarate reversible transport via symport (FUMt2r)
   Fumarate [extracellular space] + H+ [extracellular space] <-> Fumarate [cytosol] + H+ [cytosol]

18. Galactitol transport via PEP:Pyr PTS (GALTpts)
   Phosphoenolpyruvate [cytosol] + Galactitol [extracellular space] -> Galactitol 1-phosphate [cytosol] + Pyruvate [cytosol]

19. D-glucose transport via PEP:Pyr PTS (GLCpts)
   Phosphoenolpyruvate [cytosol] + D-Glucose [extracellular space] -> D-Glucose 6-phosphate [cytosol] + Pyruvate [cytosol]
   Genes: WP_027333600.1 and WP_027333635.1 and WP_027333819.1

20. L-glutamine transport via ABC system (GLNabc), EC 3.6.3.21
   ATP [cytosol] + H2O [cytosol] + L-Glutamine [extracellular space] -> ADP [cytosol] + L-Glutamine [cytosol] + H+ [cytosol] + Phosphate [cytosol]

21. Hexadecanoate transport via proton symport (HDCAt2pp)
   H+ [periplasm] + Hexadecanoate (n-C16:0) [periplasm] -> H+ [cytosol] + Hexadecanoate (n-C16:0) [cytosol]

22. Hydroquinone transport inout via proton symport (HQNt6)
   H+ [extracellular space] + Hydroquinone [extracellular space] <-> H+ [cytosol] + Hydroquinone [cytosol]

23. L-isoleucine transport via ABC system (ILEabc)
   ATP [cytosol] + H2O [cytosol] + L-Isoleucine [extracellular space] -> ADP [cytosol] + H+ [cytosol] + L-Isoleucine [cytosol] + Phosphate [cytosol]

24. Isethionate transport via ABC system (ISTNTabc)
   ATP [cytosol] + H2O [cytosol] + Isethionate [extracellular space] -> ADP [cytosol] + H+ [cytosol] + Phosphate [cytosol] + Isethionate [cytosol]

25. L leucine reversible transport via proton symport (LEUt2r)
   H+ [extracellular space] + L-Leucine [extracellular space] <-> H+ [cytosol] + L-Leucine [cytosol]

26. L-leucine transport in via sodium symport (LEUt4rpp)
   L-Leucine [periplasm] + Sodium [periplasm] <-> L-Leucine [cytosol] + Sodium [cytosol]

27. MALTHPabc
   ATP [cytosol] + H2O [cytosol] + Maltoheptaose [extracellular space] -> ADP [cytosol] + H+ [cytosol] + Maltoheptaose [cytosol] + Phosphate [cytosol]

28. L-methionine transport via ABC system (METabc)
   ATP [cytosol] + H2O [cytosol] + L-Methionine [extracellular space] -> ADP [cytosol] + H+ [cytosol] + L-Methionine [cytosol] + Phosphate [cytosol]

29. Magnesium transport in/out via permease (no H+) (MGt5)
   Magnesium [extracellular space] -> Magnesium [cytosol]
   Genes: WP_044888887.1

30. Manganese transport in via proton symport (MNt2)
   H+ [extracellular space] + Mn2+ [extracellular space] -> H+ [cytosol] + Mn2+ [cytosol]

31. Octadecanoate transport via proton symport (OCDCAt2pp)
   H+ [periplasm] + Octadecanoate (n-C18:0) [periplasm] -> H+ [cytosol] + Octadecanoate (n-C18:0) [cytosol]

32. Octadecenoate transport via proton symport (OCDCEAt2pp)
   H+ [periplasm] + Octadecenoate (n-C18:1) [periplasm] -> H+ [cytosol] + Octadecenoate (n-C18:1) [cytosol]

33. Phosphate transport via ABC system (PIabc), EC 3.6.3.27
   ATP [cytosol] + H2O [cytosol] + Phosphate [extracellular space] -> ADP [cytosol] + H+ [cytosol] + 2 Phosphate [cytosol]

34. Raffinose transport in via proton symport (RAFFINt2)
   H+ [extracellular space] + Raffinose [extracellular space] -> H+ [cytosol] + Raffinose [cytosol]

35. Riboflavin transport in via proton symport (RIBFLVt2)
   H+ [extracellular space] + Riboflavin [extracellular space] -> H+ [cytosol] + Riboflavin [cytosol]

36. Sulfur diffusion (St)
   Sulfur [extracellular space] <-> Sulfur [cytosol]
   Genes: none (spontaneous)

37. Sucrose transport via PEP:Pyr PTS (SUCpts)
   Phosphoenolpyruvate [cytosol] + Sucrose [extracellular space] -> Pyruvate [cytosol] + Sucrose 6-phosphate [cytosol]
   Genes: WP_027333658.1 or (WP_027333635.1 and WP_027333658.1 and WP_027333819.1)

38. Thymine transport inout via proton symport (THMt6)
   H+ [extracellular space] + Thymine [extracellular space] <-> H+ [cytosol] + Thymine [cytosol]

39. L threonine reversible transport via proton symport (THRt2r)
   H+ [extracellular space] + L-Threonine [extracellular space] <-> H+ [cytosol] + L-Threonine [cytosol]

40. L tryptophan reversible transport via proton symport (TRPt2r)
   H+ [extracellular space] + L-Tryptophan [extracellular space] <-> H+ [cytosol] + L-Tryptophan [cytosol]

41. Tetradecanoate transport via proton symport (TTDCAt2pp)
   H+ [periplasm] + Tetradecanoate (n-C14:0) [periplasm] -> H+ [cytosol] + Tetradecanoate (n-C14:0) [cytosol]

42. L valine reversible transport via proton symport (VALt2r)
   H+ [extracellular space] + L-Valine [extracellular space] <-> H+ [cytosol] + L-Valine [cytosol]

43. Zinc transport via ABC system (ZNabc), EC 3.6.3.5
   ATP [cytosol] + H2O [cytosol] + Zinc [extracellular space] -> ADP [cytosol] + H+ [cytosol] + Phosphate [cytosol] + Zinc [cytosol]

44. Cobalt transport via ABC system (COabc)
   ATP [cytosol] + H2O [cytosol] + Co2+ [extracellular space] -> ADP [cytosol] + Co2+ [cytosol] + H+ [cytosol] + Phosphate [cytosol]
   Genes: WP_027333903.1 and WP_027333904.1 and WP_044888961.1

45. Cobalt (Co+2) transport via diffusion (extracellular to cytoplasm) (COBALTt5)
   Co2+ [cytosol] <-> Co2+ [extracellular space]